Fatty acid oxidation in Eggerthella sp. 1_3_56FAA
Subsystem of AGORA 1.03 Eggerthella sp. 1_3_56FAA, a genome-scale metabolic model of Eggerthella sp. 1_3_56FAA. It holds 5 reactions and 4 genes.

- acyl carrier protein + Acetyl-CoA ⇌ Acetyl-ACP + CoA in the cytosol. Acetyl Coenzyme A Acp Transacylase (EC 2.3.1.-, 2.3.1.179, 2.3.1.180), encoded by 665943.3.peg.1163 and 665943.3.peg.498.
- gamma-butyrobetainyl-CoA + NAD+ ⇌ crotonobetainyl-CoA + H+ + NADH in the cytosol. Butyrobetainyl-CoA conversion to crotonobetainyl-CoA, no gene assigned.
- L-Carnitine + crotonobetainyl-CoA ⇌ L-Carnitinyl-CoA + crotonobetaine in the cytosol. crotonobetainyl-CoA: carnitine CoA transferase (EC 2.8.3.21), encoded by 665943.3.peg.99.
- gamma-butyrobetainyl-CoA + L-Carnitine ⇌ L-Carnitinyl-CoA + gamma-butyrobetaine in the cytosol. gamma-butyrobetainyl-CoA: carnitine CoA transferase (EC 2.8.3.21), no gene assigned.
- acyl carrier protein + Malonyl-CoA ⇌ CoA + Malonyl-[acyl-carrier protein] in the cytosol. Malonyl Coenzyme A-Acp Transacylase (EC 2.3.1.-, 2.3.1.0, 2.3.1.39), encoded by 665943.3.peg.496.